STM_v1_0 (opencobra/m_model_collection): Pentose phosphate pathway
Organism: Salmonella enterica subsp. enterica serovar Typhimurium str. LT2
10 reactions and 16 genes.
The model file names no subsystems; reactions are grouped by the subsystem or pathway that their identifiers have in BiGG, VMH, KEGG or MetaCyc, so a group may be only a fragment of its pathway.

1. glucose 6 phosphate dehydrogenase (G6PDH2r), EC 1.1.1.363, 1.1.1.49
   D-Glucose-6-phosphate + Nicotinamide-adenine-dinucleotide-phosphate ⇌ Nicotinamide-adenine-dinucleotide-phosphate--reduced + H + 6-phospho-D-glucono-1-5-lactone  (cytosol)
   Genes: zwf [STM1886]

2. 6 phosphogluconolactonase (PGL), EC 3.1.1.31
   H2O + 6-phospho-D-glucono-1-5-lactone → H + 6-Phospho-D-gluconate  (cytosol)
   Genes: ybhE [STM0785]

3. 6 phosphogluconate dehydratase (EDD), EC 4.2.1.12
   6-Phospho-D-gluconate → H2O + 2-Dehydro-3-deoxy-D-gluconate-6-phosphate  (cytosol)
   Genes: edd [STM1885]

4. 2 dehydro 3 deoxy phosphogluconate aldolase (EDA), EC 4.1.2.14, 4.1.2.55
   2-Dehydro-3-deoxy-D-gluconate-6-phosphate → Pyruvate + Glyceraldehyde-3-phosphate  (cytosol)
   Genes: eda [STM1884]

5. transaldolase (TALA), EC 2.2.1.2
   Sedoheptulose-7-phosphate + Glyceraldehyde-3-phosphate ⇌ D-Erythrose-4-phosphate + D-Fructose-6-phosphate  (cytosol)
   Genes: talA [STM2473] or talB [STM0007]

6. transketolase (TKT2), EC 2.2.1.1
   D-Erythrose-4-phosphate + D-Xylulose-5-phosphate ⇌ D-Fructose-6-phosphate + Glyceraldehyde-3-phosphate  (cytosol)
   Genes: tktA [STM3076] or tktB [STM2474] or STM2341 or STM2340

7. transketolase (TKT1), EC 2.2.1.1
   alpha-D-Ribose-5-phosphate + D-Xylulose-5-phosphate ⇌ Glyceraldehyde-3-phosphate + Sedoheptulose-7-phosphate  (cytosol)
   Genes: tktA [STM3076] or tktB [STM2474] or STM2341 or STM2340

8. phosphogluconate dehydrogenase (GND), EC 1.1.1.351, 1.1.1.44
   Nicotinamide-adenine-dinucleotide-phosphate + 6-Phospho-D-gluconate → D-Ribulose-5-phosphate + Nicotinamide-adenine-dinucleotide-phosphate--reduced + CO2  (cytosol)
   Genes: gnd [STM2081]

9. ribulose 5 phosphate 3 epimerase (RPE), EC 5.1.3.1
   D-Ribulose-5-phosphate ⇌ D-Xylulose-5-phosphate  (cytosol)
   Genes: rpe [STM3483] or STM4080 or STM1617

10. ribose 5 phosphate isomerase (RPI), EC 5.3.1.6
   alpha-D-Ribose-5-phosphate ⇌ D-Ribulose-5-phosphate  (cytosol)
   Genes: rpiA [STM3063] or STM1933